SRR9205890.asm1 (Gibbons-Lab/2021_microbiome_course_data): Murein Recycling
Organism: an organism or community that the file does not name
34 reactions and 17 genes.
The model file names no subsystems; reactions are grouped by the subsystem or pathway that their identifiers have in BiGG, VMH, KEGG or MetaCyc, so a group may be only a fragment of its pathway.

- D-Alanyl-D-alanine + H2O → 2 D-Alanine in the cytosol. D-alanine-D-alanine dipeptidase (EC 3.4.13.22), encoded by k141_35_74.
- L-alanine-L-glutamate + H2O → L-Alanine + L-Glutamate in the cytosol. L-alanyl-gamma-L-glutamate peptidase (EC 3.4.13.18), encoded by k141_10_55 or k141_23_147.
- H2O + Two disacharide linked murein units, pentapeptide crosslinked tetrapeptide (A2pm->D-ala) (middle of chain) → Two linked disacharide pentapeptide and tetrapeptide murein units (uncrosslinked, middle of chain) in the periplasm. Murein D,D-endopeptidase (murein5px4p) (periplasm), encoded by k141_23_165 or k141_8_25 or k141_9_92.
- H2O + Three disacharide linked murein units (tetrapeptide crosslinked tetrapeptide (A2pm->D-ala) & tetrapeptide corsslinked tetrapeptide (A2pm->D-ala)) (middle of chain) → Three disacharide linked murein units (tetrapeptide crosslinked tetrapeptide (A2pm->D-ala), one uncrosslinked tetrapaptide) (middle of chain) in the periplasm. Murein D,D-endopeptidase (murein4px4px4p) (periplasm), encoded by k141_23_165 or k141_8_25 or k141_9_92.
- Three disacharide linked murein units (tetrapeptide crosslinked tetrapeptide (A2pm->D-ala), one uncrosslinked tetrapaptide) (middle of chain) → N-Acetyl-D-glucosamine(anhydrous)N-Acetylmuramyl-tetrapeptide + Two disacharide linked murein units, tetrapeptide corsslinked tetrapeptide (A2pm->D-ala) (middle of chain) in the periplasm. Murein lytic transglycosylase (murein4px4p4p) (periplasm), encoded by k141_10_101 or k141_23_162 or k141_28_116.
- N-Acetyl-D-glucosamine(anhydrous)N-Acetylmuramyl-tetrapeptide + H2O → L-alanine-D-glutamate-meso-2,6-diaminoheptanedioate-D-alanine + N-Acetyl-D-glucosamine(anhydrous)N-Acetylmuramic acid in the periplasm. N-Acetyl-D-glucosamine(anhydrous)N-Acetylmuramyl-tetrapeptide amidase (periplasm), encoded by k141_28_355.
- L-alanine-D-glutamate-meso-2,6-diaminoheptanedioate-D-alanine + H2O → L-alanine-D-glutamate-meso-2,6-diaminoheptanedioate + D-Alanine in the periplasm. Tetrapeptide L,D-carboxypeptidase (periplasm), encoded by k141_9_92.
- L-alanine-D-glutamate-meso-2,6-diaminoheptanedioate [periplasm] + ATP [cytosol] + H2O [cytosol] → L-alanine-D-glutamate-meso-2,6-diaminoheptanedioate [cytosol] + ADP [cytosol] + H+ [cytosol] + Phosphate [cytosol]. Tripeptide (LalaDgluMdap) transport via ABC system (periplasm), encoded by k141_11_309.
- L-alanine-D-glutamate-meso-2,6-diaminoheptanedioate + ATP + UDP-N-acetylmuramate → ADP + H+ + Phosphate + UDP-N-acetylmuramoyl-L-alanyl-D-gamma-glutamyl-meso-2,6-diaminopimelate in the cytosol. UDP-N-acetylmuramate:L-alanyl-gamma-D-glutamyl-meso-diaminopimelate ligase, encoded by k141_35_241.
- L-alanine-D-glutamate-meso-2,6-diaminoheptanedioate-D-alanine [periplasm] + ATP [cytosol] + H2O [cytosol] → L-alanine-D-glutamate-meso-2,6-diaminoheptanedioate-D-alanine [cytosol] + ADP [cytosol] + H+ [cytosol] + Phosphate [cytosol]. Tetrapeptide (LalaDgluMdapDala) transport via ABC system (periplasm), encoded by k141_11_309.
- L-alanine-D-glutamate-meso-2,6-diaminoheptanedioate-D-alanine + H2O → L-alanine-D-glutamate-meso-2,6-diaminoheptanedioate + D-Alanine in the cytosol. Tetrapeptide L,D-carboxypeptidase, encoded by k141_5_6.
- L-alanine-D-glutamate-meso-2,6-diaminoheptanedioate-D-alanine + ATP + UDP-N-acetylmuramate → ADP + H+ + Phosphate + UDP-N-acetylmuramoyl-L-alanyl-D-gamma-glutamyl-meso-2,6-diaminopimelate-D-alanine in the cytosol. UDP-N-acetylmuramate:L-alanyl-gamma-D-glutamyl-meso-diaminopimelate-D-alanine ligase, encoded by k141_35_241.
- H2O + UDP-N-acetylmuramoyl-L-alanyl-D-gamma-glutamyl-meso-2,6-diaminopimelate-D-alanine → D-Alanine + UDP-N-acetylmuramoyl-L-alanyl-D-gamma-glutamyl-meso-2,6-diaminopimelate in the cytosol. UDP-N-acetylmuramoyl-L-alanyl-D-gamma-glutamyl-meso-2,6-diaminopimelate-D-alanine L,D-carboxypeptidase, encoded by k141_5_6.
- N-Acetyl-D-glucosamine(anhydrous)N-Acetylmuramic acid [periplasm] + H+ [periplasm] → N-Acetyl-D-glucosamine(anhydrous)N-Acetylmuramic acid [cytosol] + H+ [cytosol]. GlcNAc-anhMurNAc transport in via proton symport (periplasm), encoded by k141_35_131.
- N-Acetyl-D-glucosamine(anhydrous)N-Acetylmuramic acid + H2O → N-Acetyl-D-glucosamine + 1,6-anhydrous-N-Acetylmuramate in the cytosol. N-Acetyl-D-glucosamine(anhydrous)N-Acetylmuramyl beta -1,4-N-acetylglucosaminidase, encoded by k141_35_16.
- N-Acetyl-D-glucosamine + ATP → N-Acetyl-D-glucosamine 6-phosphate + ADP + H+ in the cytosol. N-acetylglucosamine kinase (EC 2.7.1.59), no gene assigned.
- 1,6-anhydrous-N-Acetylmuramate + ATP + H2O → N-acetylmuramate 6-phosphate + ADP + H+ in the cytosol. 1,6-anhydrous-N-Acetylmuramate kinase, no gene assigned.
- N-Acetyl-D-glucosamine(anhydrous)N-Acetylmuramyl-tetrapeptide + H2O → D-Alanine + N-Acetyl-D-glucosamine(anhydrous)N-Acetylmuramyl-tripeptide in the periplasm. N-Acetyl-D-glucosamine(anhydrous)N-Acetylmuramyl-tetrapeptide L,D-carboxypeptidase (periplasmic), encoded by k141_9_92.
- N-Acetyl-D-glucosamine(anhydrous)N-Acetylmuramyl-tripeptide + H2O → L-alanine-D-glutamate-meso-2,6-diaminoheptanedioate + N-Acetyl-D-glucosamine(anhydrous)N-Acetylmuramic acid in the periplasm. N-Acetyl-D-glucosamine(anhydrous)N-Acetylmuramyl-tripeptide amidase (periplasm), encoded by k141_28_355.
- N-Acetyl-D-glucosamine(anhydrous)N-Acetylmuramyl-tripeptide [periplasm] + H+ [periplasm] → N-Acetyl-D-glucosamine(anhydrous)N-Acetylmuramyl-tripeptide [cytosol] + H+ [cytosol]. GlcNAc-anhMurNAc tripeptide transport in via proton symport (periplasm), encoded by k141_35_131.
- N-Acetyl-D-glucosamine(anhydrous)N-Acetylmuramyl-tripeptide + H2O → L-alanine-D-glutamate-meso-2,6-diaminoheptanedioate + N-Acetyl-D-glucosamine(anhydrous)N-Acetylmuramic acid in the cytosol. N-Acetyl-D-glucosamine(anhydrous)N-Acetylmuramyl-tripeptide amidase, encoded by k141_28_355.
- N-Acetyl-D-glucosamine(anhydrous)N-Acetylmuramyl-tripeptide + H2O → N-Acetyl-D-glucosamine + 1,6-anhydrous-N-Acetylmuramyl-tripeptide in the cytosol. N-Acetyl-D-glucosamine(anhydrous)N-Acetylmuramyl-tripeptide beta -1,4-N-acetylglucosaminidase, encoded by k141_35_16.
- 1,6-anhydrous-N-Acetylmuramyl-tripeptide + H2O → L-alanine-D-glutamate-meso-2,6-diaminoheptanedioate + 1,6-anhydrous-N-Acetylmuramate in the cytosol. Anhydrous-N-Acetylmuramyl-tripeptide amidase, encoded by k141_28_355.
- N-Acetyl-D-glucosamine(anhydrous)N-Acetylmuramyl-tetrapeptide [periplasm] + H+ [periplasm] → N-Acetyl-D-glucosamine(anhydrous)N-Acetylmuramyl-tetrapeptide [cytosol] + H+ [cytosol]. GlcNAc-anhMurNAc tetrapeptide transport in via proton symport (periplasm), encoded by k141_35_131.
- N-Acetyl-D-glucosamine(anhydrous)N-Acetylmuramyl-tetrapeptide + H2O → L-alanine-D-glutamate-meso-2,6-diaminoheptanedioate-D-alanine + N-Acetyl-D-glucosamine(anhydrous)N-Acetylmuramic acid in the cytosol. N-Acetyl-D-glucosamine(anhydrous)N-Acetylmuramyl-tetrapeptide amidase, encoded by k141_28_355.
- N-Acetyl-D-glucosamine(anhydrous)N-Acetylmuramyl-tetrapeptide + H2O → D-Alanine + N-Acetyl-D-glucosamine(anhydrous)N-Acetylmuramyl-tripeptide in the cytosol. N-Acetyl-D-glucosamine(anhydrous)N-Acetylmuramyl-tetrapeptide L,D-carboxypeptidase, encoded by k141_5_6.
- N-Acetyl-D-glucosamine(anhydrous)N-Acetylmuramyl-tetrapeptide + H2O → N-Acetyl-D-glucosamine + 1,6-anhydrous-N-Acetylmuramyl-tetrapeptide in the cytosol. N-Acetyl-D-glucosamine(anhydrous)N-Acetylmuramyl-tetrapeptide beta -1,4-N-acetylglucosaminidase, encoded by k141_35_16.
- 1,6-anhydrous-N-Acetylmuramyl-tetrapeptide + H2O → L-alanine-D-glutamate-meso-2,6-diaminoheptanedioate-D-alanine + 1,6-anhydrous-N-Acetylmuramate in the cytosol. Anhydrous-N-Acetylmuramyl-tetrapeptide amidase, encoded by k141_28_355.
- 1,6-anhydrous-N-Acetylmuramyl-tetrapeptide + H2O → D-Alanine + 1,6-anhydrous-N-Acetylmuramyl-tripeptide in the cytosol. Anhydrous-N-Acetylmuramyl-tetrapeptide L,D-carboxypeptidase, encoded by k141_5_6.
- H2O + Two disacharide linked murein units, tetrapeptide corsslinked tetrapeptide (A2pm->D-ala) (middle of chain) → Two linked disacharide tetrapeptide murein units (uncrosslinked, middle of chain) in the periplasm. Murein D,D-endopeptidase (murein4px4p) (periplasm), encoded by k141_23_165 or k141_8_25 or k141_9_92.
- Two linked disacharide tetrapeptide murein units (uncrosslinked, middle of chain) → 2 N-Acetyl-D-glucosamine(anhydrous)N-Acetylmuramyl-tetrapeptide in the periplasm. Murein lytic transglycosylase (murein4p4p) (periplasm), encoded by k141_10_101 or k141_23_162 or k141_28_116.
- H2O + Two disacharide linked murein units, pentapeptide corsslinked tripeptide (A2pm->A2pm) (middle of chain) → Two linked disacharide pentapeptide and tripeptide murein units (uncrosslinked, middle of chain) in the periplasm. Murein L,D-endopeptidase (murein5px3p) (periplasm), encoded by k141_1_22 or k141_23_165 or k141_39_2.
- Two linked disacharide tetrapeptide and tripeptide murein units (uncrosslinked, middle of chain) → N-Acetyl-D-glucosamine(anhydrous)N-Acetylmuramyl-tripeptide + N-Acetyl-D-glucosamine(anhydrous)N-Acetylmuramyl-tetrapeptide in the periplasm. Murein lytic transglycosylase (murein4p3p) (periplasm), encoded by k141_10_101 or k141_23_162 or k141_28_116.
- Two linked disacharide tripeptide murein units (uncrosslinked, middle of chain) → 2 N-Acetyl-D-glucosamine(anhydrous)N-Acetylmuramyl-tripeptide in the periplasm. Murein lytic transglycosylase (murein3p3p) (periplasm), encoded by k141_10_101 or k141_23_162 or k141_28_116.